EMBL GEMs Mycoplasma hominis ATCC 23114: Transport, Outer Membrane Porin
Organism: Mycoplasma hominis ATCC 23114
14 reactions.
The model file names no subsystems; reactions are grouped by the subsystem or pathway that their identifiers have in BiGG, VMH, KEGG or MetaCyc, so a group may be only a fragment of its pathway.

reaction | equation | compartment | EC | gene rule | PMID
CO2 transport via diffusion (extracellular to periplasm) | CO2 [extracellular space] ⇌ CO2 [periplasm] | several | - | - | -
Iron (III) transport via diffusion (extracellular to periplasm) | Fe3+ [extracellular space] ⇌ Fe3+ [periplasm] | several | - | - | -
D-glucose 1-phosphate transport via diffusion | D-Glucose 1-phosphate [extracellular space] ⇌ D-Glucose 1-phosphate [periplasm] | several | - | - | -
Glycerophoglycerol transport via diffusion (extracellular to periplasm) | Glycerophosphoglycerol [extracellular space] ⇌ Glycerophosphoglycerol [periplasm] | several | - | - | -
D-galactose 1-phosphate transport via diffusion (extracellular to periplasm) | Alpha-D-Galactose 1-phosphate [extracellular space] ⇌ Alpha-D-Galactose 1-phosphate [periplasm] | several | - | - | -
D-galactose transport via diffusion (extracellular to periplasm) | D-Galactose [extracellular space] ⇌ D-Galactose [periplasm] | several | - | - | -
Glucose transport via diffusion (extracellular to periplasm) | D-Glucose [extracellular space] ⇌ D-Glucose [periplasm] | several | - | - | -
H2O transport via diffusion (extracellular to periplasm) | H2O [extracellular space] ⇌ H2O [periplasm] | several | - | none (spontaneous) | -
Ammonia transport via diffusion (extracellular to periplasm) | Ammonium [extracellular space] ⇌ Ammonium [periplasm] | several | - | none (spontaneous) | -
Oxygen transport via diffusion (extracellular to periplasm) | O2 [extracellular space] ⇌ O2 [periplasm] | several | - | - | -
L-Prolinylglycine transport via diffusion (extracellular to periplasm) | L-Prolinylglycine [extracellular space] ⇌ L-Prolinylglycine [periplasm] | several | - | - | -
Putrescine transport via diffusion (extracellular to periplasm) | Putrescine [extracellular space] ⇌ Putrescine [periplasm] | several | - | - | -
Quinate transport via diffusion (extracellular to periplasm) | Quinate [extracellular space] ⇌ Quinate [periplasm] | several | - | - | -
L-tryptophan transport via diffusion (extracellular to periplasm) | L-Tryptophan [extracellular space] ⇌ L-Tryptophan [periplasm] | several | - | - | -